KBase model GCF_000190735.1: Phenylalanine, tyrosine and tryptophan biosynthesis
Organism: Pseudopedobacter saltans DSM 12145
18 reactions and 18 genes.
The model file names no subsystems; reactions are grouped by the subsystem or pathway that their identifiers have in BiGG, VMH, KEGG or MetaCyc, so a group may be only a fragment of its pathway.

1. ATP:shikimate 3-phosphotransferase (rxn01739_c0), EC 2.7.1.71
   ATP + Shikimate <=> ADP + H+ + 3-phosphoshikimate  (cytosol)
   Genes: PEDSA_RS18450

2. Phosphoenolpyruvate:3-phosphoshikimate 5-O-(1-carboxyvinyl)-transferase (rxn02476_c0), EC 2.5.1.19
   Phosphoenolpyruvate + 3-phosphoshikimate <=> Phosphate + 5-O--1-Carboxyvinyl-3-phosphoshikimate  (cytosol)
   Genes: PEDSA_RS03260

3. 5-O-(1-Carboxyvinyl)-3-phosphoshikimate phosphate-lyase (chorismate-forming) (rxn01255_c0), EC 4.2.3.5
   5-O--1-Carboxyvinyl-3-phosphoshikimate => Phosphate + Chorismate  (cytosol)
   Genes: PEDSA_RS03255

4. Chorismate pyruvate-lyase (amino-accepting) (rxn00727_c0), EC 4.1.3.27
   L-Glutamine + Chorismate => Pyruvate + L-Glutamate + H+ + Anthranilate  (cytosol)
   Genes: PEDSA_RS14370 and PEDSA_RS14380

5. N-(5-Phospho-D-ribosyl)anthranilate:pyrophosphate phosphoribosyl-transferase (rxn00791_c0), EC 2.4.2.18
   Anthranilate + PRPP => PPi + H+ + N-5-phosphoribosyl-anthranilate  (cytosol)
   Genes: PEDSA_RS06990

6. N-(5-Phospho-beta-D-ribosyl)anthranilate ketol-isomerase (rxn02508_c0), EC 5.3.1.24
   N-5-phosphoribosyl-anthranilate <=> 1-(2-carboxyphenylamino)-1-deoxyribulose 5-phosphate  (cytosol)
   Genes: PEDSA_RS06985

7. 1-(2-Carboxyphenylamino)-1-deoxy-D-ribulose-5-phosphate carboxy-lyase(cyclizing) (rxn02507_c0), EC 4.1.1.48
   H+ + 1-(2-carboxyphenylamino)-1-deoxyribulose 5-phosphate => H2O + CO2 + Indoleglycerol phosphate  (cytosol)
   Genes: PEDSA_RS14365

8. (1S,2R)-1-C-(indol-3-yl)glycerol 3-phosphate D-glyceraldehyde-3-phosphate-lyase (rxn01682_c0), EC 4.1.2.8, 4.2.1.20
   Indoleglycerol phosphate <=> Glyceraldehyde3-phosphate + indol  (cytosol)
   Genes: PEDSA_RS06980 and PEDSA_RS06975 and PEDSA_RS02710

9. L-serine hydro-lyase (adding indole; L-tryptophan-forming) (rxn00474_c0), EC 4.2.1.122, 4.2.1.20
   L-Serine + indol => H2O + L-Tryptophan  (cytosol)
   Genes: PEDSA_RS06980 and PEDSA_RS06975 and PEDSA_RS02710

10. Chorismate pyruvatemutase (rxn01256_c0), EC 5.4.99.5
   Chorismate => Prephenate  (cytosol)
   Genes: PEDSA_RS14375

11. Prephenate:NAD+ oxidoreductase(decarboxylating) (rxn01268_c0), EC 1.3.1.12
   NAD + Prephenate => NADH + CO2 + p-hydroxyphenylpyruvate  (cytosol)
   Genes: PEDSA_RS10740

12. Prephenate:NADP+ oxidoreductase(decarboxylating) (rxn01269_c0), EC 1.3.1.13
   NADP + Prephenate => NADPH + CO2 + p-hydroxyphenylpyruvate  (cytosol)
   Genes: PEDSA_RS10740

13. prephenate hydro-lyase (decarboxylating; phenylpyruvate-forming) (rxn01000_c0), EC 4.2.1.51, 4.2.1.91
   H+ + Prephenate => H2O + CO2 + Phenylpyruvate  (cytosol)
   Genes: PEDSA_RS03270

14. chorismate pyruvate-lyase (amino-accepting; anthranilate-forming) (rxn00726_c0), EC 4.1.3.27
   NH3 + Chorismate => H2O + Pyruvate + H+ + Anthranilate  (cytosol)
   Genes: PEDSA_RS14370 and PEDSA_RS14380

15. Shikimate:NADP+ 3-oxidoreductase (rxn01740_c0), EC 1.1.1.25, 1.1.1.282
   NADP + Shikimate <=> NADPH + H+ + 3-Dehydroshikimate  (cytosol)
   Genes: PEDSA_RS15255

16. Phosphoenolpyruvate:D-erythrose-4-phosphate C-(1-carboxyvinyl)transferase (phosphate hydrolysing, 2-carboxy-2-oxoethyl-forming) (rxn01332_c0), EC 2.5.1.54, 4.1.2.15
   H2O + Phosphoenolpyruvate + D-Erythrose4-phosphate => Phosphate + DAHP  (cytosol)
   Genes: PEDSA_RS03265

17. 2-Dehydro-3-deoxy-D-arabino-heptonate 7-phosphate phosphate-lyase (cyclyzing) (rxn02212_c0), EC 4.2.3.4
   DAHP => Phosphate + 5-Dehydroquinate  (cytosol)
   Genes: PEDSA_RS05990

18. 3-Dehydroquinate hydro-lyase (rxn02213_c0), EC 4.2.1.10
   5-Dehydroquinate => H2O + 3-Dehydroshikimate  (cytosol)
   Genes: PEDSA_RS04550

Genes: PEDSA_RS06980, PEDSA_RS06975, PEDSA_RS02710, PEDSA_RS18450, PEDSA_RS10740, PEDSA_RS05990, PEDSA_RS14370, PEDSA_RS14380, PEDSA_RS14375, PEDSA_RS15255, PEDSA_RS03270, PEDSA_RS03255, PEDSA_RS06985, PEDSA_RS06990, PEDSA_RS03260, PEDSA_RS04550, PEDSA_RS03265, PEDSA_RS14365